One subsystem of AGORA2 Salmonella enterica subsp enterica serovar Enteritidis str CDC 2010K 1018, a genome-scale metabolic model of Salmonella enterica subsp enterica serovar Enteritidis str CDC 2010K 1018, version 2.01: 4 reactions and 3 genes.

1. Dimethylallyltranstransferase, EC 2.5.1.1
   Dimethylallyl diphosphate + Isopentenyl diphosphate => Geranyl diphosphate + Diphosphate  (cytosol)
   Genes: unknown gene and SEEE1018_RS30130 and SEEE1018_RS43570 and unknown gene
   Rhea 22411; KEGG R01658; MetaNetX MNXR97512

2. Geranyltranstransferase, EC 2.5.1.10
   Geranyl diphosphate + Isopentenyl diphosphate => Farnesyl diphosphate + Diphosphate  (cytosol)
   Genes: unknown gene and SEEE1018_RS43570 and SEEE1018_RS30130 and unknown gene
   Rhea 19364; KEGG R02003; MetaNetX MNXR99634

3. Farnesyltranstransferase, EC 2.5.1.29
   Farnesyl diphosphate + Isopentenyl diphosphate => 2-trans,6-trans,10-trans-geranylgeranyl diphosphate(3-) + Diphosphate  (cytosol)
   Genes: SEEE1018_RS43570
   MetaNetX MNXR55435

4. Farnesyltranstransferase (Trans, Trans, Cis-Geranylgeranyl Diphosphate-Generating), EC 2.5.1.-
   Farnesyl diphosphate + Isopentenyl diphosphate => Diphosphate + trans,trans,cis-Geranylgeranyl diphosphate  (cytosol)
   Genes: SEEE1018_RS32330
   MetaNetX MNXR99666

Genes: SEEE1018_RS30130, SEEE1018_RS43570, SEEE1018_RS32330

Subsystem: Cholesterol metabolism